Membrane Lipid Metabolism in an organism or community that the file does not name
Subsystem of iEco1288_CFTO73 (laurashub/BMI206IndividualProject), a genome-scale metabolic model of an organism or community that the file does not name. It holds 46 reactions and 21 genes.

1. acyl-CoA dehydrogenase (octadecanoyl-CoA) (r_ACOAD8F), EC 1.3.99.3
   Flavin adenine dinucleotide oxidized + Stearoyl-CoA (n-C18:0CoA) <-> Flavin adenine dinucleotide reduced + trans-Octadec-2-enoyl-CoA  (cytosol)
   Genes: (c0371) or (c5275) or (c2090)

2. 3-hydroxyacyl-CoA dehydratase (3-hydroxyoctadecanoyl-CoA) (r_ECOAH8), EC 4.2.1.17
   (S)-3-Hydroxyoctadecanoyl-CoA <-> H2O + trans-Octadec-2-enoyl-CoA  (cytosol)
   Genes: (c4793) or (c2886) or (c2467)

3. acyl-CoA hydratase (r_ACOAH)
   Coenzyme A + cis-dihydrodiol derivative of phenylacetyl-CoA + 2 H2O -> Acetyl-CoA + 3 H+ + 3-hydroxyadipyl-CoA  (cytosol)
   Genes: NONE

4. acetyl-CoA C-acetyltransferase (r_ACACT1R), EC 2.3.1.9
   2 Acetyl-CoA <-> Acetoacetyl-CoA + Coenzyme A  (cytosol)
   Genes: c2767

5. 3-ketoacyl-CoA thiolase (r_KAT1), EC 2.3.1.16
   Acetoacetyl-CoA + Coenzyme A -> 2 Acetyl-CoA  (cytosol)
   Genes: (c4792) or (c2887)

6. acetyl-CoA carboxylase (r_ACCOAC), EC 6.4.1.2
   Acetyl-CoA + ATP + Bicarbonate -> ADP + H+ + Malonyl-CoA + Phosphate  (cytosol)
   Genes: c0223 and c2861 and c4011 and c4012

7. Malonyl-CoA-ACP transacylase (r_MCOATA), EC 2.3.1.39
   acyl carrier protein + Malonyl-CoA <-> Coenzyme A + Malonyl-(acyl-carrier protein)  (cytosol)
   Genes: c1361 and c1364

8. beta-ketoacyl-ACP synthase (r_KAS14), EC 2.3.1.41
   Acetyl-ACP + H+ + Malonyl-(acyl-carrier protein) -> acyl carrier protein + Acetoacetyl-ACP + CO2  (cytosol)
   Genes: (c2869) or (c1365)

9. Acetyl-CoA ACP transacylase (r_ACOATA), EC 2.3.1.38
   Acetyl-CoA + acyl carrier protein <-> Acetyl-ACP + Coenzyme A  (cytosol)
   Genes: c1360 and c1364

10. beta-ketoacyl-ACP synthase (2) (r_KAS15)
   Acetyl-CoA + H+ + Malonyl-(acyl-carrier protein) -> Acetoacetyl-ACP + CO2 + Coenzyme A  (cytosol)
   Genes: c1360

11. Malonyl-ACP decarboxylase (r_MACPD)
   H+ + Malonyl-(acyl-carrier protein) -> Acetyl-ACP + CO2  (cytosol)
   Genes: c2869

12. 3-hydroxybutyryl-CoA dehydrogenase (r_HBCD)
   3-hydroxyadipyl-CoA -> 2 H+ + beta-ketoadipyl-CoA  (cytosol)
   Genes: NONE

13. 3-hydroxyacyl-CoA dehydratase (3-hydroxybutanoyl-CoA) (r_ECOAH1), EC 4.2.1.17
   (S)-3-Hydroxybutanoyl-CoA <-> Crotonoyl-CoA + H2O  (cytosol)
   Genes: (c4793) or (c2886) or (c2467)

14. acyl-CoA dehydrogenase (butanoyl-CoA) (r_ACOAD1F), EC 1.3.99.2
   Butanoyl-CoA + Flavin adenine dinucleotide oxidized <-> Crotonoyl-CoA + Flavin adenine dinucleotide reduced  (cytosol)
   Genes: (c0371) or (c5275) or (c2090)

15. 3-hydroxyacyl-CoA dehydratase (3-hydroxyhexanoyl-CoA) (r_ECOAH2), EC 4.2.1.17
   (S)-3-Hydroxyhexanoyl-CoA <-> H2O + trans-Hex-2-enoyl-CoA  (cytosol)
   Genes: (c4793) or (c2886) or (c2467)

16. acyl-CoA dehydrogenase (hexanoyl-CoA) (r_ACOAD2F), EC 1.3.99.3
   Flavin adenine dinucleotide oxidized + Hexanoyl-CoA (n-C6:0CoA) <-> Flavin adenine dinucleotide reduced + trans-Hex-2-enoyl-CoA  (cytosol)
   Genes: (c0371) or (c5275) or (c2090)

17. 3-hydroxyacyl-CoA dehydratase (3-hydroxyoctanoyl-CoA) (r_ECOAH3), EC 4.2.1.17
   (S)-3-Hydroxyoctanoyl-CoA <-> H2O + trans-Oct-2-enoyl-CoA  (cytosol)
   Genes: (c4793) or (c2886) or (c2467)

18. acyl-CoA dehydrogenase (octanoyl-CoA) (r_ACOAD3F), EC 1.3.99.3
   Flavin adenine dinucleotide oxidized + Octanoyl-CoA (n-C8:0CoA) <-> Flavin adenine dinucleotide reduced + trans-Oct-2-enoyl-CoA  (cytosol)
   Genes: (c0371) or (c5275) or (c2090)

19. 3-hydroxyacyl-CoA dehydratase (3-hydroxydecanoyl-CoA) (r_ECOAH4), EC 4.2.1.17
   (S)-3-Hydroxydecanoyl-CoA <-> trans-Dec-2-enoyl-CoA + H2O  (cytosol)
   Genes: (c4793) or (c2886) or (c2467)

20. 2,4-dienoyl-CoA reductase, NADH and FMN-linked (r_24DCOAR)
   trans-Dec-2-enoyl-CoA + H+ + Nicotinamide adenine dinucleotide phosphate - reduced <-> Decanoyl-CoA (n-C10:0CoA) + Nicotinamide adenine dinucleotide phosphate  (cytosol)
   Genes: c3839

21. acyl-CoA dehydrogenase (decanoyl-CoA) (r_ACOAD4F), EC 1.3.99.3
   Decanoyl-CoA (n-C10:0CoA) + Flavin adenine dinucleotide oxidized <-> trans-Dec-2-enoyl-CoA + Flavin adenine dinucleotide reduced  (cytosol)
   Genes: (c0371) or (c5275) or (c2090)

22. 3-hydroxyacyl-CoA dehydratase (3-hydroxydodecanoyl-CoA) (r_ECOAH5), EC 4.2.1.17
   (S)-3-Hydroxydodecanoyl-CoA <-> trans-Dodec-2-enoyl-CoA + H2O  (cytosol)
   Genes: (c4793) or (c2886) or (c2467)

23. acyl-CoA dehydrogenase (dodecanoyl-CoA) (r_ACOAD5F), EC 1.3.99.3
   Dodecanoyl-CoA (n-C12:0CoA) + Flavin adenine dinucleotide oxidized <-> trans-Dodec-2-enoyl-CoA + Flavin adenine dinucleotide reduced  (cytosol)
   Genes: (c0371) or (c5275) or (c2090)

24. 3-hydroxyacyl-CoA dehydratase (3-hydroxytetradecanoyl-CoA) (r_ECOAH6), EC 4.2.1.17
   (S)-3-Hydroxytetradecanoyl-CoA <-> H2O + trans-Tetradec-2-enoyl-CoA  (cytosol)
   Genes: (c4793) or (c2886) or (c2467)

25. acyl-CoA dehydrogenase (tetradecanoyl-CoA) (r_ACOAD6F), EC 1.3.99.3
   Flavin adenine dinucleotide oxidized + Tetradecanoyl-CoA (n-C14:0CoA) <-> Flavin adenine dinucleotide reduced + trans-Tetradec-2-enoyl-CoA  (cytosol)
   Genes: (c0371) or (c5275) or (c2090)

26. 3-hydroxyacyl-CoA dehydratase (3-hydroxyhexadecanoyl-CoA) (r_ECOAH7), EC 4.2.1.17
   (S)-3-Hydroxyhexadecanoyl-CoA <-> H2O + trans-Hexadec-2-enoyl-CoA  (cytosol)
   Genes: (c4793) or (c2886) or (c2467)

27. acyl-CoA dehydrogenase (hexadecanoyl-CoA) (r_ACOAD7F), EC 1.3.99.3
   Flavin adenine dinucleotide oxidized + Palmitoyl-CoA (n-C16:0CoA) <-> Flavin adenine dinucleotide reduced + trans-Hexadec-2-enoyl-CoA  (cytosol)
   Genes: (c0371) or (c5275) or (c2090)

28. glucosyltransferase IV (LPS core synthesis) (r_GLCTR4)
   Phosphate [cytosol] + Sucrose [periplasm] -> D-Fructose [cytosol] + D-Glucose 1-phosphate [cytosol]
   Genes: c1780

29. 3-hydroxyacyl-CoA dehydrogenase (acetoacetyl-CoA) (r_HACD1I), EC 1.1.1.35
   (S)-3-Hydroxybutanoyl-CoA + Nicotinamide adenine dinucleotide -> Acetoacetyl-CoA + H+ + Nicotinamide adenine dinucleotide - reduced  (cytosol)
   Genes: (c4793) or (c2886)

30. 3-hydroxyacyl-CoA dehydrogenase (3-oxohexanoyl-CoA) (r_HACD2I), EC 1.1.1.35
   (S)-3-Hydroxyhexanoyl-CoA + Nicotinamide adenine dinucleotide -> 3-Oxohexanoyl-CoA + H+ + Nicotinamide adenine dinucleotide - reduced  (cytosol)
   Genes: (c4793) or (c2886)

31. 3-ketoacyl-CoA thiolase (r_KAT2), EC 2.3.1.16
   3-Oxohexanoyl-CoA + Coenzyme A -> Acetyl-CoA + Butanoyl-CoA  (cytosol)
   Genes: (c4792) or (c2887)

32. 3-hydroxyacyl-CoA dehydrogenase (3-oxooctanoyl-CoA) (r_HACD3I), EC 1.1.1.35
   (S)-3-Hydroxyoctanoyl-CoA + Nicotinamide adenine dinucleotide -> 3-Oxooctanoyl-CoA + H+ + Nicotinamide adenine dinucleotide - reduced  (cytosol)
   Genes: (c4793) or (c2886)

33. 3-ketoacyl-CoA thiolase (r_KAT3), EC 2.3.1.16
   3-Oxooctanoyl-CoA + Coenzyme A -> Acetyl-CoA + Hexanoyl-CoA (n-C6:0CoA)  (cytosol)
   Genes: (c4792) or (c2887)

34. 3-hydroxyacyl-CoA dehydrogenase (3-oxodecanoyl-CoA) (r_HACD4I), EC 1.1.1.35
   (S)-3-Hydroxydecanoyl-CoA + Nicotinamide adenine dinucleotide -> 3-Oxodecanoyl-CoA + H+ + Nicotinamide adenine dinucleotide - reduced  (cytosol)
   Genes: (c4793) or (c2886)

35. 3-ketoacyl-CoA thiolase (r_KAT4), EC 2.3.1.16
   3-Oxodecanoyl-CoA + Coenzyme A -> Acetyl-CoA + Octanoyl-CoA (n-C8:0CoA)  (cytosol)
   Genes: (c4792) or (c2887)

36. 3-hydroxyacyl-CoA dehydrogenase (3-oxododecanoyl-CoA) (r_HACD5I), EC 1.1.1.35
   (S)-3-Hydroxydodecanoyl-CoA + Nicotinamide adenine dinucleotide -> 3-Oxododecanoyl-CoA + H+ + Nicotinamide adenine dinucleotide - reduced  (cytosol)
   Genes: (c4793) or (c2886)

37. 3-ketoacyl-CoA thiolase (r_KAT5), EC 2.3.1.16
   3-Oxododecanoyl-CoA + Coenzyme A -> Acetyl-CoA + Decanoyl-CoA (n-C10:0CoA)  (cytosol)
   Genes: (c4792) or (c2887)

38. 3-hydroxyacyl-CoA dehydrogenase (3-oxotetradecanoyl-CoA) (r_HACD6I), EC 1.1.1.35
   (S)-3-Hydroxytetradecanoyl-CoA + Nicotinamide adenine dinucleotide -> 3-Oxotetradecanoyl-CoA + H+ + Nicotinamide adenine dinucleotide - reduced  (cytosol)
   Genes: (c4793) or (c2886)

39. 3-ketoacyl-CoA thiolase (r_KAT6), EC 2.3.1.16
   3-Oxotetradecanoyl-CoA + Coenzyme A -> Acetyl-CoA + Dodecanoyl-CoA (n-C12:0CoA)  (cytosol)
   Genes: (c4792) or (c2887)

40. 3-hydroxyacyl-CoA dehydrogenase (3-oxohexadecanoyl-CoA) (r_HACD7I), EC 1.1.1.35
   (S)-3-Hydroxyhexadecanoyl-CoA + Nicotinamide adenine dinucleotide -> 3-Oxohexadecanoyl-CoA + H+ + Nicotinamide adenine dinucleotide - reduced  (cytosol)
   Genes: (c4793) or (c2886)

41. 3-ketoacyl-CoA thiolase (r_KAT7), EC 2.3.1.16
   3-Oxohexadecanoyl-CoA + Coenzyme A -> Acetyl-CoA + Tetradecanoyl-CoA (n-C14:0CoA)  (cytosol)
   Genes: (c4792) or (c2887)

42. 3-hydroxyacyl-CoA dehydrogenase (3-oxooctadecanoyl-CoA) (r_HACD8I), EC 1.1.1.35
   (S)-3-Hydroxyoctadecanoyl-CoA + Nicotinamide adenine dinucleotide -> 3-Oxooctadecanoyl-CoA + H+ + Nicotinamide adenine dinucleotide - reduced  (cytosol)
   Genes: (c4793) or (c2886)

43. 3-ketoacyl-CoA thiolase (r_KAT8), EC 2.3.1.16
   3-Oxooctadecanoyl-CoA + Coenzyme A -> Acetyl-CoA + Palmitoyl-CoA (n-C16:0CoA)  (cytosol)
   Genes: (c4792) or (c2887)

44. hexadecenoyl-coa cis-trans isomerization (r_HDCOAI), EC 5.3.3.8
   Hexadecenoyl-CoA (n-C16:1CoA) -> trans-Hexadec-2-enoyl-CoA  (cytosol)
   Genes: c4793

45. Octadecenoyl-coa cis-trans isomerization (r_ODECOAI), EC 5.3.3.8
   Octadecenoyl-CoA (n-C18:1CoA) -> trans-Octadec-2-enoyl-CoA  (cytosol)
   Genes: c4793

46. tetradecenoyl-coa cis-trans isomerization (r_TDECOAI), EC 5.3.3.8
   Tetradecenoyl-CoA (n-C14:1CoA) -> trans-Tetradec-2-enoyl-CoA  (cytosol)
   Genes: c4793

Genes: c3839, c2767, c0223, c2861, c4011, c4012, c0371, c5275, c2090, NONE, c1360, c1364, c4793, c2886, c2467, c1780, c2869, c1365, c4792, c2887, c1361